EMBL GEMs Anaerococcus obesiensis ph10: Valine, leucine, and isoleucine metabolism
Organism: Anaerococcus obesiensis ph10
3 reactions and 1 gene.
The model file names no subsystems; reactions are grouped by the subsystem or pathway that their identifiers have in BiGG, VMH, KEGG or MetaCyc, so a group may be only a fragment of its pathway.

reaction | equation | compartment | EC | gene rule | PMID
ILETA: Isoleucine transaminase | 2-Oxoglutarate + L-Isoleucine ⇌ (S)-3-Methyl-2-oxopentanoate + L-Glutamate | cytosol | 2.6.1.42 | - | -
VALTA: Valine transaminase | 2-Oxoglutarate + L-Valine ⇌ 3-Methyl-2-oxobutanoate + L-Glutamate | cytosol | 2.6.1.6 | - | -
THRD_L: L-threonine deaminase | L-Threonine → 2-Oxobutanoate + Ammonium | cytosol | 4.3.1.19 | WP_019118699.1 | -